Path2Models BMID000000140493: Various types of N-glycan biosynthesis
Organism: Methanocaldococcus jannaschii (strain ATCC 43067 / DSM 2661 / JAL-1 / JCM 10045 / NBRC 100440)
1 reaction and 1 gene.
The model assigns no subsystems; reactions are grouped by the KEGG pathway of their KEGG reaction, so a group may be only a fragment of its pathway. Arrows are two-way because the pipeline did not curate directions.

1. R05976_c (MNXR36248_i), EC 2.4.99.18
   Dolichyl diphosphate + MNXM9288 <-> Protein asparagine + MNXM9308  (intracellular)
   Genes: MJ_RS08150 [MJ_1525]